One subsystem of Achromobacter xylosoxidans GCA_900009115.1 (cristalzucsd/Achromobacter_xylosoxidans), a genome-scale metabolic model of Achromobacter xylosoxidans: 4 reactions and 4 genes.
The model file names no subsystems; reactions are grouped by the subsystem or pathway that their identifiers have in BiGG, VMH, KEGG or MetaCyc, so a group may be only a fragment of its pathway.

1. 4 Hydroxyphenylpyruvateoxygen oxidoreductase, EC 1.13.11.27
   3-(4-Hydroxyphenyl)pyruvate + O2 => CO2 + Homogentisate  (cytoplasm)
   Genes: G_CUR65599__46__1 [CUR65599.1]

2. Homogentisateoxygen 1 2 oxidoreductase decyclizing, EC 1.13.11.5
   O2 + Homogentisate => H+ + 4 Maleylacetoacetate  (cytoplasm)
   Genes: G_CUR67146__46__1 [CUR67146.1] or G_CUR67146__46__1 [CUR67146.1]

3. Maleylacetoacetate isomerase, EC 5.2.1.2
   4 Maleylacetoacetate => 4 Fumarylacetoacetate  (cytoplasm)
   Genes: G_CUR64867__46__1 [CUR64867.1]

4. Fumarylacetoacetase, EC 3.7.1.2
   H2O + 4 Fumarylacetoacetate => H+ + Acetoacetate + Fumarate  (cytoplasm)
   Genes: G_CUR67145__46__1 [CUR67145.1]

Subsystem: Tyrosine metabolism